Pathway: Biosynthesis of secondary metabolites - Yersinia canariae (part 1 of 2)
KEGG pathway yca01110
Organism: Yersinia canariae (Prokaryotes > Bacteria > Enterobacteria > Yersinia)
Genes are placed on KEGG's reference pathway by orthology. The organism may not use every step.
Only part of this genome's gene assignments is listed here.
Class: Pathway map

Heme biosynthesis, plants and bacteria, glutamate => heme (module M00121, complete in this genome):
1) L-Glutamate <=> L-Glutamyl-tRNA(Glu). tRNA(Glu) + L-Glutamate + ATP <=> L-Glutamyl-tRNA(Glu) + Diphosphate + AMP (R05578, EC 6.1.1.17). Catalysed by glutamyl-tRNA synthetase: gltX (F0T03_06800).
2) L-Glutamyl-tRNA(Glu) <=> (S)-4-Amino-5-oxopentanoate. L-Glutamyl-tRNA(Glu) + NADPH + H+ <=> (S)-4-Amino-5-oxopentanoate + tRNA(Glu) + NADP+ (R04109, EC 1.2.1.70). Catalysed by glutamyl-tRNA reductase: hemA (F0T03_11940).
3) (S)-4-Amino-5-oxopentanoate <=> 5-Aminolevulinate. 5-Aminolevulinate <=> (S)-4-Amino-5-oxopentanoate (R02272, EC 5.4.3.8). Catalysed by glutamate-1-semialdehyde 2,1-aminomutase: hemL (F0T03_04245).
4) 5-Aminolevulinate <=> Porphobilinogen. 2 5-Aminolevulinate <=> Porphobilinogen + 2 H2O (R00036, EC 4.2.1.24). Catalysed by porphobilinogen synthase: hemB (F0T03_01340).
5) Porphobilinogen <=> Hydroxymethylbilane. 4 Porphobilinogen + H2O <=> Hydroxymethylbilane + 4 Ammonia (R00084, EC 2.5.1.61). Catalysed by hydroxymethylbilane synthase: hemC (F0T03_00970).
6) Hydroxymethylbilane <=> Uroporphyrinogen III. Hydroxymethylbilane <=> Uroporphyrinogen III + H2O (R03165, EC 4.2.1.75). Catalysed by uroporphyrinogen-III synthase: hemD (F0T03_00965).
7) Uroporphyrinogen III <=> Coproporphyrinogen III. Uroporphyrinogen III <=> Coproporphyrinogen III + 4 CO2 (R03197, EC 4.1.1.37). Catalysed by uroporphyrinogen decarboxylase: hemE (F0T03_20075).
8) Coproporphyrinogen III <=> Protoporphyrinogen IX. Coproporphyrinogen III + Oxygen <=> Protoporphyrinogen IX + 2 CO2 + 2 H2O (R03220, EC 1.3.3.3). Catalysed by coproporphyrinogen III oxidase: hemF (F0T03_06240). Alternatively: Coproporphyrinogen III + 2 S-Adenosyl-L-methionine <=> Protoporphyrinogen IX + 2 CO2 + 2 L-Methionine + 2 5'-Deoxyadenosine (R06895, EC 1.3.98.3). Catalysed by oxygen-independent coproporphyrinogen III oxidase: hemN (F0T03_00155).
9) Protoporphyrinogen IX <=> Protoporphyrin. Protoporphyrinogen IX + 3 Quinone <=> Protoporphyrin + 3 Hydroquinone (R09489, EC 1.3.5.3). Catalysed by menaquinone-dependent protoporphyrinogen oxidase: hemG (F0T03_01385).
10) Protoporphyrin <=> Heme. Reaction R00310.

Valine/isoleucine biosynthesis, pyruvate => valine / 2-oxobutanoate => isoleucine (module M00019, complete in this genome):
1) Pyruvate <=> (S)-2-Acetolactate. (S)-2-Acetolactate + CO2 <=> 2 Pyruvate (R00226, EC 2.2.1.6). Catalysed by acetolactate synthase I/II/III large subunit: F0T03_00770, ilvI (F0T03_03885), ilvB (F0T03_10755), alsS (F0T03_20895); acetolactate synthase I/III small subunit: ilvN (F0T03_03890), ilvN (F0T03_10750); acetolactate synthase II small subunit: ilvM (F0T03_00775).
2) (S)-2-Acetolactate <=> 3-Hydroxy-3-methyl-2-oxobutanoic acid (R05071, EC 1.1.1.86). Catalysed by ketol-acid reductoisomerase: ilvC (F0T03_00800).
3) 3-Hydroxy-3-methyl-2-oxobutanoic acid <=> (R)-2,3-Dihydroxy-3-methylbutanoate. (R)-2,3-Dihydroxy-3-methylbutanoate + NADP+ <=> 3-Hydroxy-3-methyl-2-oxobutanoic acid + NADPH + H+ (R04440, EC 1.1.1.86). Catalysed by ketol-acid reductoisomerase: ilvC.
* Alternative to steps 2-3: (S)-2-Acetolactate => (R)-2,3-Dihydroxy-3-methylbutanoate. (R)-2,3-Dihydroxy-3-methylbutanoate + NADP+ <=> (S)-2-Acetolactate + NADPH + H+ (R04439, EC 1.1.1.86). Catalysed by ketol-acid reductoisomerase: ilvC.
4) (R)-2,3-Dihydroxy-3-methylbutanoate <=> 3-Methyl-2-oxobutanoic acid. (R)-2,3-Dihydroxy-3-methylbutanoate <=> 3-Methyl-2-oxobutanoic acid + H2O (R04441, EC 4.2.1.9). Catalysed by dihydroxy-acid dehydratase: ilvD (F0T03_00785).
5) 3-Methyl-2-oxobutanoic acid <=> L-Valine. Reaction R01214.
6) New starting compound: 2-Oxobutanoate <=> (S)-2-Aceto-2-hydroxybutanoate. Pyruvate + 2-Oxobutanoate <=> (S)-2-Aceto-2-hydroxybutanoate + CO2 (R08648, EC 2.2.1.6). Catalysed by acetolactate synthase I/II/III large subunit: F0T03_00770, ilvI, ilvB, alsS; acetolactate synthase I/III small subunit: ilvN; acetolactate synthase II small subunit: ilvM.
7) (S)-2-Aceto-2-hydroxybutanoate <=> (R)-3-Hydroxy-3-methyl-2-oxopentanoate (R05069, EC 1.1.1.86). Catalysed by ketol-acid reductoisomerase: ilvC.
8) (R)-3-Hydroxy-3-methyl-2-oxopentanoate <=> (R)-2,3-Dihydroxy-3-methylpentanoate. (R)-2,3-Dihydroxy-3-methylpentanoate + NADP+ <=> (R)-3-Hydroxy-3-methyl-2-oxopentanoate + NADPH + H+ (R05068, EC 1.1.1.86). Catalysed by ketol-acid reductoisomerase: ilvC.
9) (R)-2,3-Dihydroxy-3-methylpentanoate <=> (S)-3-Methyl-2-oxopentanoic acid. (R)-2,3-Dihydroxy-3-methylpentanoate <=> (S)-3-Methyl-2-oxopentanoic acid + H2O (R05070, EC 4.2.1.9). Catalysed by dihydroxy-acid dehydratase: ilvD.
10) (S)-3-Methyl-2-oxopentanoic acid <=> L-Isoleucine. Reaction R02199.

Riboflavin biosynthesis, plants and bacteria, GTP => riboflavin/FMN/FAD (module M00125, complete in this genome):
1) GTP <=> 2,5-Diamino-6-(5-phospho-D-ribosylamino)pyrimidin-4(3H)-one. GTP + 4 H2O <=> Formate + 2,5-Diamino-6-(5-phospho-D-ribosylamino)pyrimidin-4(3H)-one + 2 Orthophosphate (R00425, EC 3.5.4.25). Catalysed by GTP cyclohydrolase II: ribA (F0T03_11175).
2) 2,5-Diamino-6-(5-phospho-D-ribosylamino)pyrimidin-4(3H)-one <=> 5-Amino-6-(5'-phosphoribosylamino)uracil. 2,5-Diamino-6-(5-phospho-D-ribosylamino)pyrimidin-4(3H)-one + H2O <=> 5-Amino-6-(5'-phosphoribosylamino)uracil + Ammonia (R03459, EC 3.5.4.26). Catalysed by diaminohydroxyphosphoribosylaminopyrimidine deaminase / 5-amino-6-(5-phosphoribosylamino)uracil reductase: ribD (F0T03_16405).
3) 5-Amino-6-(5'-phosphoribosylamino)uracil <=> 5-Amino-6-(5'-phospho-D-ribitylamino)uracil. 5-Amino-6-(5'-phospho-D-ribitylamino)uracil + NADP+ <=> 5-Amino-6-(5'-phosphoribosylamino)uracil + NADPH + H+ (R03458, EC 1.1.1.193). Catalysed by diaminohydroxyphosphoribosylaminopyrimidine deaminase / 5-amino-6-(5-phosphoribosylamino)uracil reductase: ribD.
4) 5-Amino-6-(5'-phospho-D-ribitylamino)uracil <=> 5-Amino-6-(1-D-ribitylamino)uracil. 5-Amino-6-(5'-phospho-D-ribitylamino)uracil + H2O <=> 5-Amino-6-(1-D-ribitylamino)uracil + Orthophosphate (R07280, EC 3.1.3.104). Catalysed by FMN hydrolase / 5-amino-6-(5-phospho-D-ribitylamino)uracil phosphatase: F0T03_12595; FMN hydrolase / 5-amino-6-(5-phospho-D-ribitylamino)uracil phosphatase: yigB (F0T03_01005).
5) New starting compound: D-Ribulose 5-phosphate <=> L-3,4-Dihydroxybutan-2-one 4-phosphate. D-Ribulose 5-phosphate <=> L-3,4-Dihydroxybutan-2-one 4-phosphate + Formate (R07281, EC 4.1.99.12). Catalysed by 3,4-dihydroxy 2-butanone 4-phosphate synthase: ribB (F0T03_18770).
6) 5-Amino-6-(1-D-ribitylamino)uracil + L-3,4-Dihydroxybutan-2-one 4-phosphate <=> 6,7-Dimethyl-8-(D-ribityl)lumazine. 5-Amino-6-(1-D-ribitylamino)uracil + L-3,4-Dihydroxybutan-2-one 4-phosphate <=> 6,7-Dimethyl-8-(D-ribityl)lumazine + 2 H2O + Orthophosphate (R04457, EC 2.5.1.78). Catalysed by 6,7-dimethyl-8-ribityllumazine synthase: ribE (F0T03_16400).
7) 6,7-Dimethyl-8-(D-ribityl)lumazine <=> Riboflavin. Reaction R00066.
8) Riboflavin <=> FMN. ATP + Riboflavin <=> ADP + FMN (R00549, EC 2.7.1.26). Catalysed by riboflavin kinase / FMN adenylyltransferase: ribF (F0T03_03675).
9) FMN <=> FAD. ATP + FMN <=> Diphosphate + FAD (R00161, EC 2.7.7.2). Catalysed by riboflavin kinase / FMN adenylyltransferase: ribF.

Histidine biosynthesis, PRPP => histidine (module M00026, complete in this genome):
1) 5-Phospho-alpha-D-ribose 1-diphosphate <=> 1-(5-Phospho-D-ribosyl)-ATP. 1-(5-Phospho-D-ribosyl)-ATP + Diphosphate <=> ATP + 5-Phospho-alpha-D-ribose 1-diphosphate (R01071, EC 2.4.2.17). Catalysed by ATP phosphoribosyltransferase: hisG (F0T03_14165).
2) 1-(5-Phospho-D-ribosyl)-ATP <=> Phosphoribosyl-AMP. Reaction R04035.
3) Phosphoribosyl-AMP <=> 5-(5-Phospho-D-ribosylaminoformimino)-1-(5-phosphoribosyl)-imidazole-4-carboxamide. Reaction R04037.
4) 5-(5-Phospho-D-ribosylaminoformimino)-1-(5-phosphoribosyl)-imidazole-4-carboxamide <=> N-(5'-Phospho-D-1'-ribulosylformimino)-5-amino-1-(5''-phospho-D-ribosyl)-4-imidazolecarboxamide (R04640, EC 5.3.1.16). Catalysed by phosphoribosylformimino-5-aminoimidazole carboxamide ribotide isomerase: hisA (F0T03_14190).
5) N-(5'-Phospho-D-1'-ribulosylformimino)-5-amino-1-(5''-phospho-D-ribosyl)-4-imidazolecarboxamide <=> D-erythro-1-(Imidazol-4-yl)glycerol 3-phosphate. N-(5'-Phospho-D-1'-ribulosylformimino)-5-amino-1-(5''-phospho-D-ribosyl)-4-imidazolecarboxamide + L-Glutamine <=> D-erythro-1-(Imidazol-4-yl)glycerol 3-phosphate + 1-(5'-Phosphoribosyl)-5-amino-4-imidazolecarboxamide + L-Glutamate (R04558, EC 4.3.2.10). Catalysed by imidazole glycerol-phosphate synthase subunit HisF: hisF (F0T03_14195); imidazole glycerol-phosphate synthase subunit HisH: hisH (F0T03_14185).
6) D-erythro-1-(Imidazol-4-yl)glycerol 3-phosphate <=> 3-(Imidazol-4-yl)-2-oxopropyl phosphate. D-erythro-1-(Imidazol-4-yl)glycerol 3-phosphate <=> 3-(Imidazol-4-yl)-2-oxopropyl phosphate + H2O (R03457, EC 4.2.1.19). Catalysed by imidazoleglycerol-phosphate dehydratase / histidinol-phosphatase: hisB (F0T03_14180).
7) 3-(Imidazol-4-yl)-2-oxopropyl phosphate <=> L-Histidinol phosphate. L-Histidinol phosphate + 2-Oxoglutarate <=> 3-(Imidazol-4-yl)-2-oxopropyl phosphate + L-Glutamate (R03243, EC 2.6.1.9). Catalysed by histidinol-phosphate aminotransferase: hisC (F0T03_14175).
8) L-Histidinol phosphate <=> L-Histidinol. L-Histidinol phosphate + H2O <=> L-Histidinol + Orthophosphate (R03013, EC 3.1.3.15). Catalysed by imidazoleglycerol-phosphate dehydratase / histidinol-phosphatase: hisB; histidinol-phosphatase (PHP family): F0T03_18970.
9) L-Histidinol <=> L-Histidinal. L-Histidinol + NAD+ <=> L-Histidinal + NADH + H+ (R03012, EC 1.1.1.23). Catalysed by histidinol dehydrogenase: hisD (F0T03_14170).
10) L-Histidinal <=> L-Histidine. L-Histidinal + H2O + NAD+ <=> L-Histidine + NADH + H+ (R01163, EC 1.1.1.23). Catalysed by histidinol dehydrogenase: hisD.

Menaquinone biosynthesis, chorismate (+ polyprenyl-PP) => menaquinol (module M00116, complete in this genome):
1) Chorismate <=> Isochorismate (R01717, EC 5.4.4.2). Catalysed by menaquinone-specific isochorismate synthase: menF (F0T03_07780).
2) Isochorismate <=> 2-Succinyl-5-enolpyruvyl-6-hydroxy-3-cyclohexene-1-carboxylate. Isochorismate + 2-Oxoglutarate <=> 2-Succinyl-5-enolpyruvyl-6-hydroxy-3-cyclohexene-1-carboxylate + CO2 (R08165, EC 2.2.1.9). Catalysed by 2-succinyl-5-enolpyruvyl-6-hydroxy-3-cyclohexene-1-carboxylate synthase: menD (F0T03_07785).
3) 2-Succinyl-5-enolpyruvyl-6-hydroxy-3-cyclohexene-1-carboxylate <=> (1R,6R)-6-Hydroxy-2-succinylcyclohexa-2,4-diene-1-carboxylate. 2-Succinyl-5-enolpyruvyl-6-hydroxy-3-cyclohexene-1-carboxylate <=> (1R,6R)-6-Hydroxy-2-succinylcyclohexa-2,4-diene-1-carboxylate + Pyruvate (R08166, EC 4.2.99.20). Catalysed by 2-succinyl-6-hydroxy-2,4-cyclohexadiene-1-carboxylate synthase: menH (F0T03_07790).
4) (1R,6R)-6-Hydroxy-2-succinylcyclohexa-2,4-diene-1-carboxylate <=> 2-Succinylbenzoate. 2-Succinylbenzoate + H2O <=> (1R,6R)-6-Hydroxy-2-succinylcyclohexa-2,4-diene-1-carboxylate (R04031, EC 4.2.1.113). Catalysed by o-succinylbenzoate synthase: menC (F0T03_07800).
5) 2-Succinylbenzoate <=> 2-Succinylbenzoyl-CoA. ATP + 2-Succinylbenzoate + CoA <=> AMP + Diphosphate + 2-Succinylbenzoyl-CoA (R04030, EC 6.2.1.26). Catalysed by o-succinylbenzoate---CoA ligase: menE (F0T03_07805).
6) 2-Succinylbenzoyl-CoA <=> 1,4-Dihydroxy-2-naphthoyl-CoA. 2-Succinylbenzoyl-CoA <=> 1,4-Dihydroxy-2-naphthoyl-CoA + H2O (R07263, EC 4.1.3.36). Catalysed by naphthoate synthase: menB (F0T03_07795).
7) 1,4-Dihydroxy-2-naphthoyl-CoA <=> 1,4-Dihydroxy-2-naphthoate. 1,4-Dihydroxy-2-naphthoyl-CoA + H2O <=> 1,4-Dihydroxy-2-naphthoate + CoA (R07262, EC 3.1.2.28). Catalysed by 1,4-dihydroxy-2-naphthoyl-CoA hydrolase: F0T03_10170.
8) 1,4-Dihydroxy-2-naphthoate + all-trans-Polyprenyl diphosphate <=> Demethylmenaquinol. Reaction R10757.
9) Demethylmenaquinol <=> Menaquinol. Demethylmenaquinol + S-Adenosyl-L-methionine <=> Menaquinol + S-Adenosyl-L-homocysteine (R09736, EC 2.1.1.163). Catalysed by demethylmenaquinone methyltransferase / 2-methoxy-6-polyprenyl-1,4-benzoquinol methylase: ubiE (F0T03_01305).

Ubiquinone biosynthesis, prokaryotes, chorismate (+ polyprenyl-PP) => ubiquinol (module M00117, complete in this genome):
1) Chorismate <=> 4-Hydroxybenzoate. 4-Hydroxybenzoate + Pyruvate <=> Chorismate (R01302, EC 4.1.3.40). Catalysed by chorismate lyase: ubiC (F0T03_19875).
2) 4-Hydroxybenzoate + all-trans-Polyprenyl diphosphate <=> 4-Hydroxy-3-polyprenylbenzoate. Reaction R05000.
3) 4-Hydroxy-3-polyprenylbenzoate <=> 2-Polyprenylphenol. 2-Polyprenylphenol + CO2 <=> 4-Hydroxy-3-polyprenylbenzoate (R04985, EC 4.1.1.98). Catalysed by 4-hydroxy-3-polyprenylbenzoate decarboxylase: ubiD (F0T03_01350).
4) 2-Polyprenylphenol <=> 2-Polyprenyl-6-hydroxyphenol. 2-Polyprenylphenol + NADPH + H+ + Oxygen <=> 2-Polyprenyl-6-hydroxyphenol + NADP+ + H2O (R08768, EC 1.14.13.240). Catalysed by 2-polyprenylphenol 6-hydroxylase: ubiI (F0T03_17570).
5) 2-Polyprenyl-6-hydroxyphenol <=> 2-Polyprenyl-6-methoxyphenol. 2-Polyprenyl-6-hydroxyphenol + S-Adenosyl-L-methionine <=> 2-Polyprenyl-6-methoxyphenol + S-Adenosyl-L-homocysteine (R08769, EC 2.1.1.222). Catalysed by 2-polyprenyl-6-hydroxyphenyl methylase / 3-demethylubiquinone-9 3-methyltransferase: ubiG (F0T03_07850).
6) 2-Polyprenyl-6-methoxyphenol <=> 2-Methoxy-6-all-trans-polyprenyl-1,4-benzoquinol. 2-Polyprenyl-6-methoxyphenol + Oxygen <=> 2-Methoxy-6-all-trans-polyprenyl-1,4-benzoquinol + H2O (R12658, EC 1.14.13.-). Catalysed by 2-octaprenyl-6-methoxyphenol hydroxylase: ubiH (F0T03_17575).
7) 2-Methoxy-6-all-trans-polyprenyl-1,4-benzoquinol <=> 5-Methoxy-2-methyl-3-(all-trans-polyprenyl)benzene-1,4-diol. S-Adenosyl-L-methionine + 2-Methoxy-6-all-trans-polyprenyl-1,4-benzoquinol <=> S-Adenosyl-L-homocysteine + 5-Methoxy-2-methyl-3-(all-trans-polyprenyl)benzene-1,4-diol (R09737, EC 2.1.1.201). Catalysed by demethylmenaquinone methyltransferase / 2-methoxy-6-polyprenyl-1,4-benzoquinol methylase: ubiE.
8) 5-Methoxy-2-methyl-3-(all-trans-polyprenyl)benzene-1,4-diol <=> 3-Demethylubiquinol. 5-Methoxy-2-methyl-3-(all-trans-polyprenyl)benzene-1,4-diol + Reduced acceptor + Oxygen <=> 3-Demethylubiquinol + Acceptor + H2O (R12067, EC 1.14.99.60). Catalysed by 3-demethoxyubiquinol 3-hydroxylase: ubiF (F0T03_15585).
9) 3-Demethylubiquinol <=> Ubiquinol. S-Adenosyl-L-methionine + 3-Demethylubiquinol <=> S-Adenosyl-L-homocysteine + Ubiquinol (R12657, EC 2.1.1.64). Catalysed by 2-polyprenyl-6-hydroxyphenyl methylase / 3-demethylubiquinone-9 3-methyltransferase: ubiG.

Siroheme biosynthesis, glutamyl-tRNA => siroheme (module M00846, complete in this genome):
1) L-Glutamyl-tRNA(Glu) <=> (S)-4-Amino-5-oxopentanoate. Reaction R04109 (hemA), as in step 2 of module M00121.
2) (S)-4-Amino-5-oxopentanoate <=> 5-Aminolevulinate. Reaction R02272 (hemL), as in step 3 of module M00121.
3) 5-Aminolevulinate <=> Porphobilinogen. Reaction R00036 (hemB), as in step 4 of module M00121.
4) Porphobilinogen <=> Hydroxymethylbilane. Reaction R00084 (hemC), as in step 5 of module M00121.
5) Hydroxymethylbilane <=> Uroporphyrinogen III. Reaction R03165 (hemD), as in step 6 of module M00121.
6) Uroporphyrinogen III <=> Precorrin 2. 2 S-Adenosyl-L-methionine + Uroporphyrinogen III <=> 2 S-Adenosyl-L-homocysteine + Precorrin 2 (R03194, EC 2.1.1.107). Catalysed by uroporphyrin-III C-methyltransferase / precorrin-2 dehydrogenase / sirohydrochlorin ferrochelatase: cobA (F0T03_04360), cobA (F0T03_20660); uroporphyrin-III C-methyltransferase: cobA (F0T03_14070), cobA (F0T03_21020); uroporphyrin-III C-methyltransferase: hemX (F0T03_00960).
7) Precorrin 2 <=> Sirohydrochlorin. Precorrin 2 + NAD+ <=> Sirohydrochlorin + NADH + H+ (R03947, EC 1.3.1.76). Catalysed by uroporphyrin-III C-methyltransferase / precorrin-2 dehydrogenase / sirohydrochlorin ferrochelatase: cobA.
8) Sirohydrochlorin <=> Siroheme. Siroheme + 2 H+ <=> Fe2+ + Sirohydrochlorin (R02864, EC 4.99.1.4). Catalysed by uroporphyrin-III C-methyltransferase / precorrin-2 dehydrogenase / sirohydrochlorin ferrochelatase: cobA.

Shikimate pathway, phosphoenolpyruvate + erythrose-4P => chorismate (module M00022, complete in this genome):
1) Phosphoenolpyruvate + D-Erythrose 4-phosphate <=> 2-Dehydro-3-deoxy-D-arabino-heptonate 7-phosphate. Phosphoenolpyruvate + D-Erythrose 4-phosphate + H2O <=> 2-Dehydro-3-deoxy-D-arabino-heptonate 7-phosphate + Orthophosphate (R01826, EC 2.5.1.54). Catalysed by 3-deoxy-7-phosphoheptulonate synthase: aroG (F0T03_15225).
2) 2-Dehydro-3-deoxy-D-arabino-heptonate 7-phosphate <=> 3-Dehydroquinate. 2-Dehydro-3-deoxy-D-arabino-heptonate 7-phosphate <=> 3-Dehydroquinate + Orthophosphate (R03083, EC 4.2.3.4). Catalysed by 3-dehydroquinate synthase: aroB (F0T03_20690).
3) 3-Dehydroquinate <=> 3-Dehydroshikimate. 3-Dehydroquinate <=> 3-Dehydroshikimate + H2O (R03084, EC 4.2.1.10). Catalysed by 3-dehydroquinate dehydratase II: aroQ (F0T03_19665).
4) 3-Dehydroshikimate <=> Shikimate. Reaction R02413.
5) Shikimate <=> Shikimate 3-phosphate. ATP + Shikimate <=> ADP + Shikimate 3-phosphate (R02412, EC 2.7.1.71). Catalysed by shikimate kinase: aroL (F0T03_16525), aroK (F0T03_20695).
6) Shikimate 3-phosphate <=> 5-O-(1-Carboxyvinyl)-3-phosphoshikimate. Phosphoenolpyruvate + Shikimate 3-phosphate <=> Orthophosphate + 5-O-(1-Carboxyvinyl)-3-phosphoshikimate (R03460, EC 2.5.1.19). Catalysed by 3-phosphoshikimate 1-carboxyvinyltransferase: aroA (F0T03_08515).
7) 5-O-(1-Carboxyvinyl)-3-phosphoshikimate <=> Chorismate. 5-O-(1-Carboxyvinyl)-3-phosphoshikimate <=> Chorismate + Orthophosphate (R01714, EC 4.2.3.5). Catalysed by chorismate synthase: aroC (F0T03_07360).

Tryptophan biosynthesis, chorismate => tryptophan (module M00023, complete in this genome):
1) Chorismate <=> Anthranilate. Chorismate + Ammonia <=> Anthranilate + Pyruvate + H2O (R00985, EC 4.1.3.27). Catalysed by anthranilate synthase component II: F0T03_11285. Alternatively: Chorismate + L-Glutamine <=> Anthranilate + Pyruvate + L-Glutamate (R00986, EC 4.1.3.27). Catalysed by anthranilate synthase component II: F0T03_11285.
2) Anthranilate <=> N-(5-Phospho-D-ribosyl)anthranilate. N-(5-Phospho-D-ribosyl)anthranilate + Diphosphate <=> Anthranilate + 5-Phospho-alpha-D-ribose 1-diphosphate (R01073, EC 2.4.2.18). Catalysed by anthranilate phosphoribosyltransferase: trpD (F0T03_11290).
3) N-(5-Phospho-D-ribosyl)anthranilate <=> 1-(2-Carboxyphenylamino)-1-deoxy-D-ribulose 5-phosphate (R03509, EC 5.3.1.24). Catalysed by indole-3-glycerol phosphate synthase / phosphoribosylanthranilate isomerase: trpCF (F0T03_11295).
4) 1-(2-Carboxyphenylamino)-1-deoxy-D-ribulose 5-phosphate <=> Indoleglycerol phosphate. 1-(2-Carboxyphenylamino)-1-deoxy-D-ribulose 5-phosphate <=> Indoleglycerol phosphate + CO2 + H2O (R03508, EC 4.1.1.48). Catalysed by indole-3-glycerol phosphate synthase / phosphoribosylanthranilate isomerase: trpCF.
5) Indoleglycerol phosphate <=> L-Tryptophan. L-Serine + Indoleglycerol phosphate <=> L-Tryptophan + D-Glyceraldehyde 3-phosphate + H2O (R02722, EC 4.2.1.20). Catalysed by tryptophan synthase alpha chain: trpA (F0T03_11305); tryptophan synthase beta chain: trpB (F0T03_11300).

Glyoxylate cycle (module M00012, complete in this genome):
1) Acetyl-CoA + Oxaloacetate <=> Citrate. Citrate + CoA <=> Acetyl-CoA + H2O + Oxaloacetate (R00351, EC 2.3.3.1). Catalysed by citrate synthase: F0T03_15370.
2) Citrate <=> cis-Aconitate. Citrate <=> cis-Aconitate + H2O (R01325, EC 4.2.1.3). Catalysed by aconitate hydratase: acnA (F0T03_11180); aconitate hydratase 2 / 2-methylisocitrate dehydratase: acnB (F0T03_04115).
3) cis-Aconitate <=> Isocitrate. Isocitrate <=> cis-Aconitate + H2O (R01900, EC 4.2.1.3). Catalysed by aconitate hydratase: acnA; aconitate hydratase 2 / 2-methylisocitrate dehydratase: acnB.
4) Isocitrate <=> Glyoxylate. Isocitrate <=> Succinate + Glyoxylate (R00479, EC 4.1.3.1). Catalysed by isocitrate/methylisocitrate lyase: aceA (F0T03_19985).
5) Acetyl-CoA + Glyoxylate <=> (S)-Malate. (S)-Malate + CoA <=> Acetyl-CoA + H2O + Glyoxylate (R00472, EC 2.3.3.9). Catalysed by malate synthase: aceB (F0T03_19990).
6) (S)-Malate <=> Oxaloacetate. (S)-Malate + NAD+ <=> Oxaloacetate + NADH + H+ (R00342, EC 1.1.1.37). Catalysed by malate dehydrogenase: mdh (F0T03_02645).

Threonine biosynthesis, aspartate => homoserine => threonine (module M00018, complete in this genome):
1) L-Aspartate <=> 4-Phospho-L-aspartate. ATP + L-Aspartate <=> ADP + 4-Phospho-L-aspartate (R00480, EC 2.7.2.4). Catalysed by aspartate kinase: lysC (F0T03_19930); bifunctional aspartokinase / homoserine dehydrogenase 1: thrA (F0T03_03590).
2) 4-Phospho-L-aspartate <=> L-Aspartate 4-semialdehyde. L-Aspartate 4-semialdehyde + Orthophosphate + NADP+ <=> 4-Phospho-L-aspartate + NADPH + H+ (R02291, EC 1.2.1.11). Catalysed by aspartate-semialdehyde dehydrogenase: asd (F0T03_20900).
3) L-Aspartate 4-semialdehyde <=> L-Homoserine. L-Homoserine + NAD+ <=> L-Aspartate 4-semialdehyde + NADH + H+ (R01773, EC 1.1.1.3). Catalysed by bifunctional aspartokinase / homoserine dehydrogenase 1: thrA. Alternatively: L-Homoserine + NADP+ <=> L-Aspartate 4-semialdehyde + NADPH + H+ (R01775, EC 1.1.1.3). Catalysed by bifunctional aspartokinase / homoserine dehydrogenase 1: thrA.
4) L-Homoserine <=> O-Phospho-L-homoserine. ATP + L-Homoserine <=> ADP + O-Phospho-L-homoserine (R01771, EC 2.7.1.39). Catalysed by homoserine kinase: thrB (F0T03_03595).
5) O-Phospho-L-homoserine <=> L-Threonine. O-Phospho-L-homoserine + H2O <=> L-Threonine + Orthophosphate (R01466, EC 4.2.3.1). Catalysed by threonine synthase: thrC (F0T03_03600).

Leucine biosynthesis, 2-oxoisovalerate => 2-oxoisocaproate (module M00432, complete in this genome):
1) 3-Methyl-2-oxobutanoic acid + Acetyl-CoA <=> alpha-Isopropylmalate. alpha-Isopropylmalate + CoA <=> Acetyl-CoA + 3-Methyl-2-oxobutanoic acid + H2O (R01213, EC 2.3.3.13). Catalysed by 2-isopropylmalate synthase: leuA (F0T03_03865).
2) alpha-Isopropylmalate <=> (2R,3S)-3-Isopropylmalate. alpha-Isopropylmalate <=> 2-Isopropylmaleate + H2O (R03968, EC 4.2.1.33). Catalysed by 3-isopropylmalate/(R)-2-methylmalate dehydratase large subunit: leuC (F0T03_03855); 3-isopropylmalate/(R)-2-methylmalate dehydratase small subunit: leuD (F0T03_03850). Then: (2R,3S)-3-Isopropylmalate <=> 2-Isopropylmaleate + H2O (R04001, EC 4.2.1.33). Catalysed by 3-isopropylmalate/(R)-2-methylmalate dehydratase large subunit: leuC; 3-isopropylmalate/(R)-2-methylmalate dehydratase small subunit: leuD.
3) (2R,3S)-3-Isopropylmalate => 4-Methyl-2-oxopentanoate. (2R,3S)-3-Isopropylmalate + NAD+ <=> (2S)-2-Isopropyl-3-oxosuccinate + NADH + H+ (R04426, EC 1.1.1.85). Catalysed by 3-isopropylmalate dehydrogenase: leuB (F0T03_03860). Then: 4-Methyl-2-oxopentanoate + CO2 <=> (2S)-2-Isopropyl-3-oxosuccinate (R01652). Non-enzymatic.

Phenylalanine biosynthesis, chorismate => phenylpyruvate => phenylalanine (module M00024, complete in this genome):
1) Chorismate <=> Prephenate (R01715, EC 5.4.99.5). Catalysed by chorismate mutase / prephenate dehydratase: pheA (F0T03_05020); chorismate mutase / prephenate dehydrogenase: tyrA (F0T03_05015).
2) Prephenate <=> Phenylpyruvate. Prephenate <=> Phenylpyruvate + H2O + CO2 (R01373, EC 4.2.1.51). Catalysed by chorismate mutase / prephenate dehydratase: pheA.
3) Phenylpyruvate <=> L-Phenylalanine. L-Phenylalanine + 2-Oxoglutarate <=> Phenylpyruvate + L-Glutamate (R00694, EC 2.6.1.9). Catalysed by histidinol-phosphate aminotransferase: hisC.

Pantothenate biosynthesis, valine/L-aspartate => pantothenate (module M00119, complete in this genome):
1) L-Valine <=> 3-Methyl-2-oxobutanoic acid. Reaction R01214.
2) 3-Methyl-2-oxobutanoic acid <=> 2-Dehydropantoate. 5,10-Methylenetetrahydrofolate + 3-Methyl-2-oxobutanoic acid + H2O <=> Tetrahydrofolate + 2-Dehydropantoate (R01226, EC 2.1.2.11). Catalysed by 3-methyl-2-oxobutanoate hydroxymethyltransferase: panB (F0T03_04185).
3) 2-Dehydropantoate <=> (R)-Pantoate. Reaction R02472.
4) New starting compound: L-Aspartate <=> beta-Alanine. L-Aspartate <=> beta-Alanine + CO2 (R00489, EC 4.1.1.11, 4.1.1.15). Catalysed by aspartate 1-decarboxylase: panD (F0T03_04175); glutamate decarboxylase: F0T03_19060.
5) (R)-Pantoate + beta-Alanine <=> Pantothenate. ATP + (R)-Pantoate + beta-Alanine <=> AMP + Diphosphate + Pantothenate (R02473, EC 6.3.2.1). Catalysed by pantoate--beta-alanine ligase: panC (F0T03_04180).

Cysteine biosynthesis, serine => cysteine (module M00021, complete in this genome):
1) L-Serine <=> O-Acetyl-L-serine. L-Serine + Acetyl-CoA <=> O-Acetyl-L-serine + CoA (R00586, EC 2.3.1.30). Catalysed by serine O-acetyltransferase: cysE (F0T03_00420).
2) O-Acetyl-L-serine + Hydrogen sulfide <=> L-Cysteine. O-Acetyl-L-serine + Hydrogen sulfide <=> L-Cysteine + Acetate (R00897, EC 2.5.1.47). Catalysed by cysteine synthase: F0T03_16235.

C5 isoprenoid biosynthesis, non-mevalonate pathway (module M00096, partly present):
1) D-Glyceraldehyde 3-phosphate + Pyruvate <=> 1-Deoxy-D-xylulose 5-phosphate. Pyruvate + D-Glyceraldehyde 3-phosphate <=> 1-Deoxy-D-xylulose 5-phosphate + CO2 (R05636, EC 2.2.1.7). Catalysed by 1-deoxy-D-xylulose-5-phosphate synthase: F0T03_16380.
2) 1-Deoxy-D-xylulose 5-phosphate <=> 2-C-Methyl-D-erythritol 4-phosphate. 2-C-Methyl-D-erythritol 4-phosphate + NADP+ <=> 1-Deoxy-D-xylulose 5-phosphate + NADPH + H+ (R05688, EC 1.1.1.267). Catalysed by 1-deoxy-D-xylulose-5-phosphate reductoisomerase: ispC (F0T03_17020).
3) 2-C-Methyl-D-erythritol 4-phosphate <=> 4-(Cytidine 5'-diphospho)-2-C-methyl-D-erythritol. 2-C-Methyl-D-erythritol 4-phosphate + CTP <=> 4-(Cytidine 5'-diphospho)-2-C-methyl-D-erythritol + Diphosphate (R05633, EC 2.7.7.60). Catalysed by 2-C-methyl-D-erythritol 4-phosphate cytidylyltransferase: ispD (F0T03_04405).
4) 4-(Cytidine 5'-diphospho)-2-C-methyl-D-erythritol <=> 2-Phospho-4-(cytidine 5'-diphospho)-2-C-methyl-D-erythritol. 4-(Cytidine 5'-diphospho)-2-C-methyl-D-erythritol + ATP <=> 2-Phospho-4-(cytidine 5'-diphospho)-2-C-methyl-D-erythritol + ADP (R05634, EC 2.7.1.148). Catalysed by 4-diphosphocytidyl-2-C-methyl-D-erythritol kinase: ispE (F0T03_11950).
5) 2-Phospho-4-(cytidine 5'-diphospho)-2-C-methyl-D-erythritol <=> 2-C-Methyl-D-erythritol 2,4-cyclodiphosphate. 2-Phospho-4-(cytidine 5'-diphospho)-2-C-methyl-D-erythritol <=> 2-C-Methyl-D-erythritol 2,4-cyclodiphosphate + CMP (R05637, EC 4.6.1.12). Catalysed by 2-C-methyl-D-erythritol 2,4-cyclodiphosphate synthase: ispF (F0T03_04410).
6) 2-C-Methyl-D-erythritol 2,4-cyclodiphosphate <=> 1-Hydroxy-2-methyl-2-butenyl 4-diphosphate. 2-C-Methyl-D-erythritol 2,4-cyclodiphosphate + 2 Reduced ferredoxin <=> 1-Hydroxy-2-methyl-2-butenyl 4-diphosphate + H2O + 2 Oxidized ferredoxin (R08689, EC 1.17.7.1). Catalysed by (E)-4-hydroxy-3-methylbut-2-enyl-diphosphate synthase: ispG (F0T03_05825). Alternatively: 1-Hydroxy-2-methyl-2-butenyl 4-diphosphate + H2O + Oxidized flavodoxin <=> 2-C-Methyl-D-erythritol 2,4-cyclodiphosphate + Reduced flavodoxin (R10859, EC 1.17.7.3). Catalysed by (E)-4-hydroxy-3-methylbut-2-enyl-diphosphate synthase: ispG.
7) 1-Hydroxy-2-methyl-2-butenyl 4-diphosphate <=> Isopentenyl diphosphate. 1-Hydroxy-2-methyl-2-butenyl 4-diphosphate + 2 Reduced ferredoxin + 2 H+ <=> Isopentenyl diphosphate + 2 Oxidized ferredoxin + H2O (R05884, EC 1.17.7.4). Catalysed by 4-hydroxy-3-methylbut-2-en-1-yl diphosphate reductase: ispH (F0T03_03695).
8) Isopentenyl diphosphate <=> Dimethylallyl diphosphate. Reaction R01123.

Lysine biosynthesis, DAP aminotransferase pathway, aspartate => lysine (module M00527, partly present):
1) L-Aspartate <=> 4-Phospho-L-aspartate. Reaction R00480 (lysC, thrA), as in step 1 of module M00018.
2) 4-Phospho-L-aspartate <=> L-Aspartate 4-semialdehyde. Reaction R02291 (asd), as in step 2 of module M00018.
3) L-Aspartate 4-semialdehyde <=> (2S,4S)-4-Hydroxy-2,3,4,5-tetrahydrodipicolinate. L-Aspartate 4-semialdehyde + Pyruvate <=> (2S,4S)-4-Hydroxy-2,3,4,5-tetrahydrodipicolinate + H2O (R10147, EC 4.3.3.7). Catalysed by 4-hydroxy-tetrahydrodipicolinate synthase: dapA (F0T03_06125).
4) (2S,4S)-4-Hydroxy-2,3,4,5-tetrahydrodipicolinate <=> 2,3,4,5-Tetrahydrodipicolinate. 2,3,4,5-Tetrahydrodipicolinate + NAD+ + H2O <=> (2S,4S)-4-Hydroxy-2,3,4,5-tetrahydrodipicolinate + NADH + H+ (R04198, EC 1.17.1.8). Catalysed by 4-hydroxy-tetrahydrodipicolinate reductase: dapB (F0T03_03700). Alternatively: 2,3,4,5-Tetrahydrodipicolinate + NADP+ + H2O <=> (2S,4S)-4-Hydroxy-2,3,4,5-tetrahydrodipicolinate + NADPH + H+ (R04199, EC 1.17.1.8). Catalysed by 4-hydroxy-tetrahydrodipicolinate reductase: dapB.
5) 2,3,4,5-Tetrahydrodipicolinate <=> LL-2,6-Diaminoheptanedioate. Reaction R07613.
6) LL-2,6-Diaminoheptanedioate <=> meso-2,6-Diaminoheptanedioate (R02735, EC 5.1.1.7). Catalysed by diaminopimelate epimerase: dapF (F0T03_00990).
7) meso-2,6-Diaminoheptanedioate <=> L-Lysine. meso-2,6-Diaminoheptanedioate <=> L-Lysine + CO2 (R00451, EC 4.1.1.20). Catalysed by diaminopimelate decarboxylase: lysA (F0T03_17270).

Ornithine-ammonia cycle (module M00978, partly present):
1) Ammonia <=> L-Glutamine. ATP + L-Glutamate + Ammonia <=> ADP + Orthophosphate + L-Glutamine (R00253, EC 6.3.1.2). Catalysed by glutamine synthetase: F0T03_00170.
2) L-Glutamine <=> Carbamoyl phosphate. 2 ATP + L-Glutamine + HCO3- + H2O <=> 2 ADP + Orthophosphate + L-Glutamate + Carbamoyl phosphate (R00575, EC 6.3.5.5). Catalysed by carbamoyl-phosphate synthase large subunit: carB (F0T03_03710); carbamoyl-phosphate synthase small subunit: carA (F0T03_03705).
3) Carbamoyl phosphate <=> L-Citrulline. Carbamoyl phosphate + L-Ornithine <=> Orthophosphate + L-Citrulline (R01398, EC 2.1.3.3). Catalysed by ornithine carbamoyltransferase: argF (F0T03_03005).
4) L-Citrulline <=> N-(L-Arginino)succinate. ATP + L-Citrulline + L-Aspartate <=> AMP + Diphosphate + N-(L-Arginino)succinate (R01954, EC 6.3.4.5). Catalysed by argininosuccinate synthase: argG (F0T03_13850).
5) N-(L-Arginino)succinate <=> L-Arginine. N-(L-Arginino)succinate <=> Fumarate + L-Arginine (R01086, EC 4.3.2.1). Catalysed by argininosuccinate lyase: argH (F0T03_00610).
6) L-Arginine <=> CO2 + Ammonia. Reaction R13308.

Trehalose biosynthesis, D-glucose-1P => trehalose (module M00565, partly present):
1) D-Glucose 1-phosphate <=> ADP-glucose. ATP + D-Glucose 1-phosphate <=> Diphosphate + ADP-glucose (R00948, EC 2.7.7.27). Catalysed by glucose-1-phosphate adenylyltransferase: glgC (F0T03_13365), glgC (F0T03_20865).
2) ADP-glucose <=> Amylose. ADP-glucose + Amylose <=> ADP + Amylose (R02421, EC 2.4.1.21). Catalysed by starch synthase: glgA (F0T03_20860).
3) Amylose <=> Starch (R02110, EC 2.4.1.18). Catalysed by 1,4-alpha-glucan branching enzyme: glgB (F0T03_20875).
4) Starch <=> Maltodextrin. Reaction R11261.
5) Maltodextrin <=> 1-alpha-D-[(1->4)-alpha-D-Glucosyl](n-1)-alpha-D-glucopyranoside. Reaction R01824.
6) 1-alpha-D-[(1->4)-alpha-D-Glucosyl](n-1)-alpha-D-glucopyranoside <=> alpha,alpha-Trehalose. Reaction R11256.

C10-C20 isoprenoid biosynthesis, bacteria (module M00364, partly present):
1) Dimethylallyl diphosphate + Isopentenyl diphosphate <=> Geranyl diphosphate. Dimethylallyl diphosphate + Isopentenyl diphosphate <=> Diphosphate + Geranyl diphosphate (R01658, EC 2.5.1.1). Catalysed by farnesyl diphosphate synthase: ispA (F0T03_16375).
2) Geranyl diphosphate + Isopentenyl diphosphate <=> trans,trans-Farnesyl diphosphate. Geranyl diphosphate + Isopentenyl diphosphate <=> Diphosphate + trans,trans-Farnesyl diphosphate (R02003, EC 2.5.1.10). Catalysed by farnesyl diphosphate synthase: ispA.
3) trans,trans-Farnesyl diphosphate + Isopentenyl diphosphate <=> Geranylgeranyl diphosphate. Reaction R02061.

dTDP-L-Rha biosynthesis, Glc-1P => dTDP-L-Rha (module M00793, partly present):
1) D-Glucose 1-phosphate <=> dTDP-glucose. dTTP + D-Glucose 1-phosphate <=> Diphosphate + dTDP-glucose (R02328, EC 2.7.7.24). Catalysed by glucose-1-phosphate thymidylyltransferase: rfbA (F0T03_00895).
2) dTDP-glucose <=> dTDP-4-oxo-6-deoxy-D-glucose. dTDP-glucose <=> dTDP-4-oxo-6-deoxy-D-glucose + H2O (R06513, EC 4.2.1.46). Catalysed by dTDP-glucose 4,6-dehydratase: rffG (F0T03_00890).
3) dTDP-4-oxo-6-deoxy-D-glucose <=> dTDP-4-dehydro-beta-L-rhamnose. Reaction R06514.
4) dTDP-4-dehydro-beta-L-rhamnose <=> dTDP-L-rhamnose. Reaction R02777.

Further reactions:
* OPC8-CoA <=> trans-2-Enoyl-OPC8-CoA. OPC8-CoA + FAD <=> trans-2-Enoyl-OPC8-CoA + FADH2 (R07888, EC 1.3.3.6). Catalysed by acyl-CoA oxidase: F0T03_12645.
* 3-Oxo-OPC8-CoA <=> OPC6-CoA. OPC6-CoA + Acetyl-CoA <=> CoA + 3-Oxo-OPC8-CoA (R07891, EC 2.3.1.16). Catalysed by acetyl-CoA acyltransferase: fadA (F0T03_01360), fadI (F0T03_07335).
* OPC6-CoA <=> trans-2-Enoyl-OPC6-CoA. OPC6-CoA + FAD <=> trans-2-Enoyl-OPC6-CoA + FADH2 (R07892, EC 1.3.3.6). Catalysed by acyl-CoA oxidase: F0T03_12645.
* 3-Oxo-OPC6-CoA <=> OPC4-CoA. OPC4-CoA + Acetyl-CoA <=> CoA + 3-Oxo-OPC6-CoA (R07895, EC 2.3.1.16). Catalysed by acetyl-CoA acyltransferase: fadA, fadI.
* OPC4-CoA <=> trans-2-Enoyl-OPC4-CoA. OPC4-CoA + FAD <=> trans-2-Enoyl-OPC4-CoA + FADH2 (R07896, EC 1.3.3.6). Catalysed by acyl-CoA oxidase: F0T03_12645.
* 3-Oxo-OPC4-CoA <=> (+)-7-Isojasmonic acid CoA. (+)-7-Isojasmonic acid CoA + Acetyl-CoA <=> CoA + 3-Oxo-OPC4-CoA (R07899, EC 2.3.1.16). Catalysed by acetyl-CoA acyltransferase: fadA, fadI.
* Acetyl-CoA <=> Acetoacetyl-CoA. 2 Acetyl-CoA <=> CoA + Acetoacetyl-CoA (R00238, EC 2.3.1.16, 2.3.1.9). Catalysed by acetyl-CoA C-acetyltransferase: F0T03_19975; acetyl-CoA acyltransferase: fadA, fadI.
* 2-Phosphoglycolate <=> Glycolate. 2-Phosphoglycolate + H2O <=> Glycolate + Orthophosphate (R01334, EC 3.1.3.18). Catalysed by phosphoglycolate phosphatase: F0T03_20670.
* Hydrogen peroxide <=> Oxygen. 2 Hydrogen peroxide <=> Oxygen + 2 H2O (R00009, EC 1.11.1.6). Catalysed by catalase: F0T03_07810.
* Glycine <=> L-Serine. 5,10-Methylenetetrahydrofolate + Glycine + H2O <=> Tetrahydrofolate + L-Serine (R00945, EC 2.1.2.1). Catalysed by glycine hydroxymethyltransferase: F0T03_05705.
* Hydroxypyruvate <=> D-Glycerate. D-Glycerate + NAD+ <=> Hydroxypyruvate + NADH + H+ (R01388, EC 1.1.1.81). Catalysed by glyoxylate/hydroxypyruvate/2-ketogluconate reductase: ghrB (F0T03_21575); glyoxylate/hydroxypyruvate reductase: ghrA (F0T03_11885).
* Hydroxypyruvate <=> D-Glycerate. D-Glycerate + NADP+ <=> Hydroxypyruvate + NADPH + H+ (R01392, EC 1.1.1.79, 1.1.1.81). Catalysed by glyoxylate/hydroxypyruvate/2-ketogluconate reductase: ghrB; glyoxylate/hydroxypyruvate reductase: ghrA.
* Glycine <=> Ammonia. Glycine + Tetrahydrofolate + NAD+ <=> 5,10-Methylenetetrahydrofolate + Ammonia + CO2 + NADH + H+ (R01221, EC 1.4.1.27). Catalysed by glycine cleavage system P protein (glycine dehydrogenase): gcvP (F0T03_17550); dihydrolipoyl dehydrogenase: F0T03_00645, lpdA (F0T03_04095); glycine cleavage system T protein (aminomethyltransferase): gcvT (F0T03_17560); glycine cleavage system H protein: gcvH (F0T03_17555).
* 3,4-Dihydroxy-L-phenylalanine <=> 4,5-seco-Dopa. 3,4-Dihydroxy-L-phenylalanine + Oxygen <=> 4,5-seco-Dopa (R08836, EC 1.13.11.-). Catalysed by 4,5-DOPA dioxygenase extradiol: ygiD (F0T03_18765).
* D-Fructose 6-phosphate <=> D-Mannose 6-phosphate. D-Mannose 6-phosphate <=> D-Fructose 6-phosphate (R00772, EC 5.3.1.8). Catalysed by mannose-6-phosphate isomerase: manA (F0T03_10935).
* Indoleglycerol phosphate <=> Indole. Indoleglycerol phosphate <=> Indole + D-Glyceraldehyde 3-phosphate (R02340, EC 4.2.1.20). Catalysed by tryptophan synthase alpha chain: trpA; tryptophan synthase beta chain: trpB.
* L-Methionine <=> S-Adenosyl-L-methionine. Orthophosphate + Diphosphate + S-Adenosyl-L-methionine <=> ATP + L-Methionine + H2O (R00177, EC 2.5.1.6). Catalysed by S-adenosylmethionine synthetase: metK (F0T03_17680).
* L-4-Hydroxyphenylglycine + L-Arginine + L-Serine <=> Nocardicin G. 5 ATP + 3 L-4-Hydroxyphenylglycine + L-Arginine + L-Serine + H2O <=> 5 AMP + 5 Diphosphate + Nocardicin G + L-4-Hydroxyphenylglycyl-L-arginine (R10880). Catalysed by MbtH protein: F0T03_18535.
